Pathway: Riboflavin metabolism - Campylobacter lari RM16701
KEGG pathway clr00740
Organism: Campylobacter lari RM16701 (Prokaryotes > Bacteria > Campylobacterota > Campylobacter)
Projected from a reference pathway through KEGG orthologs, so not all of it need apply to this organism.
Class: Metabolism > Metabolism of cofactors and vitamins

## Riboflavin biosynthesis, plants and bacteria, GTP => riboflavin/FMN/FAD (module M00125, partly present)
1) GTP => 2,5-Diamino-6-(5-phospho-D-ribosylamino)pyrimidin-4(3H)-one. GTP + 4 H2O <=> Formate + 2,5-Diamino-6-(5-phospho-D-ribosylamino)pyrimidin-4(3H)-one + 2 Orthophosphate (R00425, EC 3.5.4.25). Catalysed by GTP cyclohydrolase II: ribA (UPTC16701_1101); 3,4-dihydroxy 2-butanone 4-phosphate synthase / GTP cyclohydrolase II: ribAB (UPTC16701_0604).
2) 2,5-Diamino-6-(5-phospho-D-ribosylamino)pyrimidin-4(3H)-one => 5-Amino-6-(5'-phosphoribosylamino)uracil. 2,5-Diamino-6-(5-phospho-D-ribosylamino)pyrimidin-4(3H)-one + H2O <=> 5-Amino-6-(5'-phosphoribosylamino)uracil + Ammonia (R03459, EC 3.5.4.26). Catalysed by diaminohydroxyphosphoribosylaminopyrimidine deaminase / 5-amino-6-(5-phosphoribosylamino)uracil reductase: ribD (UPTC16701_0234).
3) 5-Amino-6-(5'-phosphoribosylamino)uracil => 5-Amino-6-(5'-phospho-D-ribitylamino)uracil. 5-Amino-6-(5'-phospho-D-ribitylamino)uracil + NADP+ <=> 5-Amino-6-(5'-phosphoribosylamino)uracil + NADPH + H+ (R03458, EC 1.1.1.193). Catalysed by diaminohydroxyphosphoribosylaminopyrimidine deaminase / 5-amino-6-(5-phosphoribosylamino)uracil reductase: ribD.
4) 5-Amino-6-(5'-phospho-D-ribitylamino)uracil => 5-Amino-6-(1-D-ribitylamino)uracil. Reaction R07280. No gene is listed for this step.
5) New starting compound: D-Ribulose 5-phosphate => L-3,4-Dihydroxybutan-2-one 4-phosphate. D-Ribulose 5-phosphate <=> L-3,4-Dihydroxybutan-2-one 4-phosphate + Formate (R07281, EC 4.1.99.12). Catalysed by 3,4-dihydroxy 2-butanone 4-phosphate synthase / GTP cyclohydrolase II: ribAB.
6) 5-Amino-6-(1-D-ribitylamino)uracil + L-3,4-Dihydroxybutan-2-one 4-phosphate => 6,7-Dimethyl-8-(D-ribityl)lumazine. 5-Amino-6-(1-D-ribitylamino)uracil + L-3,4-Dihydroxybutan-2-one 4-phosphate <=> 6,7-Dimethyl-8-(D-ribityl)lumazine + 2 H2O + Orthophosphate (R04457, EC 2.5.1.78). Catalysed by 6,7-dimethyl-8-ribityllumazine synthase: ribH (UPTC16701_0537).
7) 6,7-Dimethyl-8-(D-ribityl)lumazine => Riboflavin. 2 6,7-Dimethyl-8-(D-ribityl)lumazine <=> Riboflavin + 5-Amino-6-(1-D-ribitylamino)uracil (R00066, EC 2.5.1.9). Catalysed by riboflavin synthase: ribE (UPTC16701_1072).
8) Riboflavin => FMN. ATP + Riboflavin <=> ADP + FMN (R00549, EC 2.7.1.26). Catalysed by riboflavin kinase / FMN adenylyltransferase: ribF (UPTC16701_0681).
9) FMN => FAD. ATP + FMN <=> Diphosphate + FAD (R00161, EC 2.7.7.2). Catalysed by riboflavin kinase / FMN adenylyltransferase: ribF.

## Further reactions
  Dimethylallyl phosphate + Reduced FMN => Prenylated FMNH2. Dimethylallyl phosphate + Reduced FMN <=> Prenylated FMNH2 + Orthophosphate (R11225, EC 2.5.1.129). Catalysed by flavin prenyltransferase: ubiX (UPTC16701_0756).
  Prenol => Dimethylallyl phosphate. Prenol + ATP <=> Dimethylallyl phosphate + ADP (R12897, EC 2.7.1.-). Catalysed by hydroxyethylthiazole kinase: thiM (UPTC16701_1095).
